One subsystem of filtered-Reactions.tbl (DriesClose/Validation-PaRMMoSaHN), a genome-scale metabolic model of an organism or community that the file does not name: 6 reactions and 1 gene.

reaction | equation | compartment | EC | gene rule | PMID
Taurocholate amidohydrolase | H2O + Taurocholate → Taurine + Cholate | extracellular space | 3.5.1.74 | KMAKEL_06585 | -
Glycochenodeoxycholate amidohydrolase | H2O + Glycochenodeoxycholate → Glycine + Chenodiol | extracellular space | 3.5.1.24 | KMAKEL_06585 | -
chenodeoxycholoyltaurine amidohydrolase | H2O + Taurochenodeoxycholate → Taurine + Chenodiol | extracellular space | 3.5.1.74 | KMAKEL_06585 | -
Glycodeoxycholate amidohydrolase | H2O + Glycodeoxycholate ⇌ Glycine + Deoxycholate | cytosol | 3.5.1.24 | KMAKEL_06585 | -
Taurodeoxycholate amidohydrolase | H2O + Taurodeoxycholate ⇌ Taurine + Deoxycholate | cytosol | 3.5.1.24 | KMAKEL_06585 | -
Glycocholate amidohydrolase | H2O + Glycocholate → Cholate + Glycine | extracellular space | 3.5.1.24 | KMAKEL_06585 | -

Subsystem: bile acids deconjugation